Skeletal Muscle ['T3(81403)'] (ACabbia/tissueModels-distance): Fatty acid oxidation (part 3 of 3)
Organism: an organism or community that the file does not name
433 reactions and 64 genes.
The model file names no subsystems; reactions are grouped by the subsystem or pathway that their identifiers have in BiGG, VMH, KEGG or MetaCyc, so a group may be only a fragment of its pathway.

- (R)-carnitine + sebacoylcoa ⇌ sebacoyl carnitine + coenzyme A(4-) in the peroxisome. production of sebacoyl carnitine, encoded by HGNC:2366.
- coenzyme A(4-) + H2O + NAD(1-) + dioxygen + 5-tetradecenoylcoa → acetyl-CoA(4-) + cis-dodec-3-enoyl-CoA(4-) + hydrogen peroxide + H+ + NADH(2-) in the peroxisome. fatty acid beta xoidation(C14:1-->C12:1)x, encoded by HGNC:119 and HGNC:3247 and HGNC:5213 and HGNC:82.
- cis-dodec-3-enoyl-CoA(4-) → trans-dodec-2-enoyl-CoA(4-) in the peroxisome. isomerization(C12:1)x, encoded by HGNC:14601 or HGNC:3247.
- coenzyme A(4-) + H2O + NAD(1-) + dioxygen + (3E,5Z)-tetradecadienoyl-CoA(4-) → acetyl-CoA(4-) + hydrogen peroxide + H+ + NADH(2-) + (3Z,6Z)-dodecadienoyl-CoA(4-) in the peroxisome. fatty acid beta oxidation(C14:2-->C12:2)x, encoded by HGNC:119 and HGNC:3247 and HGNC:5213 and HGNC:82.
- 4 H+ + (3Z,6Z)-dodecadienoyl-CoA(4-) → 2,6-dodecadienoylcoa in the peroxisome. isomerization(C12:2)x, encoded by HGNC:14601 or HGNC:3247.
- 2,6-dodecadienoylcoa + coenzyme A(4-) + H2O + NAD(1-) → acetyl-CoA(4-) + cis-dec-4-enoyl-CoA + H+ + NADH(2-) in the peroxisome. fatty acid beta oxidation(C12:2-->C10:1)x, encoded by HGNC:3247 and HGNC:5213 and HGNC:82.
- cis-dec-4-enoyl-CoA + FAD → (2-trans,4-cis)-deca-2,4-dienoyl-CoA + FADH2(2-) in the peroxisome. RE1519, no gene assigned.
- FAD + linoleoyl-CoA ⇌ trans,cis,cis-2,9,12-octadecatrienoyl-CoA + FADH2(2-) in the peroxisome. RE1516, no gene assigned.
- trans,cis,cis-2,9,12-octadecatrienoyl-CoA + H2O ⇌ (3S)-3-hydroxylinoleoyl-CoA in the peroxisome. RE1523, encoded by HGNC:3247.
- cis-dec-4-enoyl-CoA + dioxygen → (2-trans,4-cis)-deca-2,4-dienoyl-CoA + hydrogen peroxide in the peroxisome. fatty acid beta oxidation(C10:1-->C10:2)x, encoded by HGNC:119.
- 5,8,11-tetradecatrienoylcoa + coenzyme A(4-) + H2O + NAD(1-) + dioxygen → 3,6,9-dodecatrienoylcoa + acetyl-CoA(4-) + hydrogen peroxide + H+ + NADH(2-) in the peroxisome. fatty acid beta oxidation(C14:3-->C12:3)x, encoded by HGNC:119 and HGNC:3247 and HGNC:5213 and HGNC:82.
- 3,6,9-dodecatrienoylcoa → 2,6,9-dodecatrienoylcoa in the peroxisome. isomerization(C12:3)x, encoded by HGNC:14601 or HGNC:3247.
- tetradecanedioylcoa + coenzyme A(4-) + H2O + NAD(1-) + dioxygen → acetyl-CoA(4-) + dodecanedioylcoa + hydrogen peroxide + H+ + NADH(2-) in the peroxisome. fatty acid beta oxidation(C14DC-->C12DC)x, encoded by HGNC:119 and HGNC:3247 and HGNC:5213 and HGNC:82.
- coenzyme A(4-) + H2O + 7-hexadecenoylcoa + NAD(1-) + dioxygen → acetyl-CoA(4-) + hydrogen peroxide + H+ + NADH(2-) + 5-tetradecenoylcoa in the peroxisome. fatty acid beta xoidation(C16:1-->C14:1)x, encoded by HGNC:119 and HGNC:3247 and HGNC:5213 and HGNC:82.
- 2,7,10-hexadecatrienoylcoa + coenzyme A(4-) + H2O + NAD(1-) → acetyl-CoA(4-) + H+ + NADH(2-) + (3E,5Z)-tetradecadienoyl-CoA(4-) in the peroxisome. fatty acid beta oxidation(C16:3-->C14:2)x, encoded by HGNC:3247 and HGNC:5213 and HGNC:82.
- 2,7,10,13-hexadecatetraenoylcoa + coenzyme A(4-) + H2O + NAD(1-) → 5,8,11-tetradecatrienoylcoa + acetyl-CoA(4-) + H+ + NADH(2-) in the peroxisome. fatty acid beta oxidation(C16:4-->C14:3)x, encoded by HGNC:3247 and HGNC:5213 and HGNC:82.
- coenzyme A(4-) + H2O + hexadecanedioylcoa + NAD(1-) + dioxygen → acetyl-CoA(4-) + tetradecanedioylcoa + hydrogen peroxide + H+ + NADH(2-) in the peroxisome. fatty acid beta oxidation(C16DC-->C14DC)x, encoded by HGNC:119 and HGNC:3247 and HGNC:5213 and HGNC:82.
- coenzyme A(4-) + H2O + NAD(1-) + dioxygen + oleoyl-CoA(4-) → acetyl-CoA(4-) + hydrogen peroxide + H+ + 7-hexadecenoylcoa + NADH(2-) in the peroxisome. fatty acid beta xoidation(C18:1-->C16:1)x, encoded by HGNC:119 and HGNC:3247 and HGNC:5213 and HGNC:82.
- 2,6,9,12-octadecatetraenoylcoa + coenzyme A(4-) + H2O + NAD(1-) → 4,7,10-hexadecatrienoylcoa + acetyl-CoA(4-) + H+ + NADH(2-) in the peroxisome. fatty acid beta oxidation(C18:4-->C16:3)x, encoded by HGNC:3247 and HGNC:5213 and HGNC:82.
- 4,7,10-hexadecatrienoylcoa + dioxygen → hydrogen peroxide + 2,4,7,10-hexadecatetraenoylcoa in the peroxisome. fatty acid beta oxidation(C16:3-->C16:4)x, encoded by HGNC:119.
- H+ + 2,4,7,10-hexadecatetraenoylcoa + NADPH(4-) → 3,7,10-hexadecatrienoylcoa + NADP(3-) in the peroxisome. fatty acid beta oxidation(C16:4-->C16:3)x, encoded by HGNC:2754.
- 3,7,10-hexadecatrienoylcoa → 2,7,10-hexadecatrienoylcoa in the peroxisome. isomerization(C16:3)x, encoded by HGNC:14601 or HGNC:3247.
- coenzyme A(4-) + H2O + NAD(1-) + dioxygen + (6Z,9Z,12Z,15Z)-octadecatetraenoyl-CoA(4-) → 4,7,10,13-hexadecatetraenoylcoa + acetyl-CoA(4-) + hydrogen peroxide + H+ + NADH(2-) in the peroxisome. fatty acid beta oxidation(C18:4-->C16:4)x, encoded by HGNC:119 and HGNC:3247 and HGNC:5213 and HGNC:82.
- 4,7,10,13-hexadecatetraenoylcoa + dioxygen → hydrogen peroxide + 2,4,7,10,13-hexadecapentaenoylcoa in the peroxisome. fatty acid beta oxidation(C16:4-->C16:5)x, encoded by HGNC:119.
- H+ + 2,4,7,10,13-hexadecapentaenoylcoa + NADPH(4-) → 3,7,10,13-hexadecatetraenoylcoa + NADP(3-) in the peroxisome. fatty acid beta oxidation(C16:5-->C16:4)x, encoded by HGNC:2754.
- 3,7,10,13-hexadecatetraenoylcoa → 2,7,10,13-hexadecatetraenoylcoa in the peroxisome. isomerization(C16:4)x, encoded by HGNC:14601 or HGNC:3247.
- coenzyme A(4-) + 11-eicosenoylcoa + H2O + NAD(1-) + dioxygen → acetyl-CoA(4-) + hydrogen peroxide + H+ + NADH(2-) + oleoyl-CoA(4-) in the peroxisome. fatty acid beta xoidation(C20:1-->C18:1)x, encoded by HGNC:119 and HGNC:3247 and HGNC:5213 and HGNC:82.
- coenzyme A(4-) + 2,5,8,11,14-eicosapentaenoylcoa + H2O + NAD(1-) → 3,6,9,12-octadecatetraenoylcoa + acetyl-CoA(4-) + H+ + NADH(2-) in the peroxisome. fatty acid beta oxidation(C20:5-->C18:4)x, encoded by HGNC:3247 and HGNC:5213 and HGNC:82.
- 3,6,9,12-octadecatetraenoylcoa → 2,6,9,12-octadecatetraenoylcoa in the peroxisome. isomerization(C18:4)x, encoded by HGNC:14601 or HGNC:3247.
- coenzyme A(4-) + 13-docosenoylcoa + H2O + NAD(1-) + dioxygen → acetyl-CoA(4-) + 11-eicosenoylcoa + hydrogen peroxide + H+ + NADH(2-) in the peroxisome. fatty acid beta oxidation(C22:1-->C20:1)x, encoded by HGNC:119 and HGNC:3247 and HGNC:5213 and HGNC:82.
- 2,7,10,13,16-docosapentenoylcoa + coenzyme A(4-) + H2O + NAD(1-) → acetyl-CoA(4-) + 5,8,11,14-eicosatetraenoylcoa + H+ + NADH(2-) in the peroxisome. fatty acid beta oxidation(C22:5-->C20:4)x, encoded by HGNC:3247 and HGNC:5213 and HGNC:82.
- 5,8,11,14-eicosatetraenoylcoa + dioxygen → 2,5,8,11,14-eicosapentaenoylcoa + hydrogen peroxide in the peroxisome. fatty acid beta oxidation(C20:4-->C20:5)x, encoded by HGNC:119.
- coenzyme A(4-) + H2O + NAD(1-) + (15Z)-tetracosenoyl-CoA(4-) + dioxygen → acetyl-CoA(4-) + 13-docosenoylcoa + hydrogen peroxide + H+ + NADH(2-) in the peroxisome. fatty acid beta oxidation(C24:1-->C22:1)x, encoded by (HGNC:10606 and HGNC:119 and HGNC:5213) or (HGNC:119 and HGNC:5213 and HGNC:82).
- coenzyme A(4-) + H2O + NAD(1-) + dioxygen + tetracosanoyl-CoA(4-) → acetyl-CoA(4-) + behenoyl-CoA(4-) + hydrogen peroxide + H+ + NADH(2-) in the peroxisome. Fatty acid beta oxidation(C24-->C22)x, encoded by HGNC:119 and HGNC:3247 and HGNC:5213 and HGNC:82.
- coenzyme A(4-) + behenoyl-CoA(4-) + H2O + NAD(1-) + dioxygen → acetyl-CoA(4-) + icosanoyl-CoA + hydrogen peroxide + H+ + NADH(2-) in the peroxisome. Beta oxidation of long chain fatty acid, encoded by (HGNC:10606 and HGNC:119 and (HGNC:3247 or HGNC:5213)) or (HGNC:119 and (HGNC:3247 or HGNC:5213) and HGNC:82).
- cis-dec-4-enoyl-CoA + coenzyme A(4-) + H2O + NAD(1-) + NADPH(4-) + dioxygen → acetyl-CoA(4-) + hydrogen peroxide + NADH(2-) + NADP(3-) + octanoyl-CoA(4-) in the peroxisome. Beta oxidation of long chain fatty acid, encoded by (HGNC:10606 and HGNC:119 and HGNC:2754 and (HGNC:3247 or HGNC:5213)) or (HGNC:119 and HGNC:2754 and (HGNC:3247 or HGNC:5213) and HGNC:82).
- coenzyme A(4-) + lauroyl-CoA(4-) + H2O + NAD(1-) + dioxygen → acetyl-CoA(4-) + decanoyl-CoA(4-) + hydrogen peroxide + H+ + NADH(2-) in the peroxisome. Beta oxidation of long chain fatty acid, encoded by (HGNC:10606 and HGNC:119 and (HGNC:3247 or HGNC:5213)) or (HGNC:119 and (HGNC:3247 or HGNC:5213) and HGNC:82).
- C12:2 fatty acyl-coa, derived from C18:3 + coenzyme A(4-) + H2O + NAD(1-) → acetyl-CoA(4-) + cis-dec-4-enoyl-CoA + H+ + NADH(2-) in the peroxisome. Beta oxidation of long chain fatty acid, encoded by (HGNC:10606 and (HGNC:3247 or HGNC:5213)) or ((HGNC:3247 or HGNC:5213) and HGNC:82).
- coenzyme A(4-) + H2O + NAD(1-) + dioxygen + myristoyl-CoA(4-) → acetyl-CoA(4-) + lauroyl-CoA(4-) + hydrogen peroxide + H+ + NADH(2-) in the peroxisome. Beta oxidation of long chain fatty acid, encoded by (HGNC:10606 and HGNC:119 and (HGNC:3247 or HGNC:5213)) or (HGNC:119 and (HGNC:3247 or HGNC:5213) and HGNC:82).
- C14:2 fatty acyl-coa, derived from C18:3 + coenzyme A(4-) + H2O + NAD(1-) + dioxygen → acetyl-CoA(4-) + C12:2 fatty acyl-coa, derived from C18:3 + hydrogen peroxide + H+ + NADH(2-) in the peroxisome. Beta oxidation of long chain fatty acid, encoded by (HGNC:10606 and HGNC:119 and (HGNC:3247 or HGNC:5213)) or (HGNC:119 and (HGNC:3247 or HGNC:5213) and HGNC:82).
- coenzyme A(4-) + H2O + NAD(1-) + dioxygen + palmitoyl-CoA(4-) → acetyl-CoA(4-) + hydrogen peroxide + H+ + NADH(2-) + myristoyl-CoA(4-) in the peroxisome. Beta oxidation of long chain fatty acid, encoded by (HGNC:10606 and HGNC:119 and (HGNC:3247 or HGNC:5213)) or (HGNC:119 and (HGNC:3247 or HGNC:5213) and HGNC:82).
- dioxygen + myristoyl-CoA(4-) → hydrogen peroxide + trans-tetradec-2-enoyl-CoA(4-) in the peroxisome. EC:1.3.3.6, encoded by HGNC:119 or HGNC:121.
- H2O + trans-tetradec-2-enoyl-CoA(4-) → (S)-3-hydroxytetradecanoyl-CoA(4-) in the peroxisome. (S)-3-Hydroxytetradecanoyl-CoA hydro-lyase Fatty acid elongation in mitochondria / Fatty acid metabolism EC:4.2.1.17, encoded by HGNC:3151 and HGNC:3247 and HGNC:4801.
- C16:3 fatty acyl-coa, derived from C18:3 + coenzyme A(4-) + H2O + NAD(1-) + NADPH(4-) + dioxygen → acetyl-CoA(4-) + C14:2 fatty acyl-coa, derived from C18:3 + hydrogen peroxide + NADH(2-) + NADP(3-) in the peroxisome. Beta oxidation of long chain fatty acid, encoded by (HGNC:10606 and HGNC:119 and HGNC:2754 and (HGNC:3247 or HGNC:5213)) or (HGNC:119 and HGNC:2754 and (HGNC:3247 or HGNC:5213) and HGNC:82).
- coenzyme A(4-) + H2O + gamma-linolenoyl-CoA(4-) + NAD(1-) + dioxygen → acetyl-CoA(4-) + C16:3 fatty acyl-coa, derived from C18:3 + hydrogen peroxide + H+ + NADH(2-) in the peroxisome. Beta oxidation of long chain fatty acid, encoded by (HGNC:10606 and HGNC:119 and (HGNC:3247 or HGNC:5213)) or (HGNC:119 and (HGNC:3247 or HGNC:5213) and HGNC:82).
- C18:4 fatty acyl-coa + coenzyme A(4-) + H2O + NAD(1-) → acetyl-CoA(4-) + C16:3 fatty acyl-coa, derived from C18:3 + H+ + NADH(2-) in the peroxisome. Beta oxidation of long chain fatty acid, encoded by (HGNC:10606 and (HGNC:3247 or HGNC:5213)) or ((HGNC:3247 or HGNC:5213) and HGNC:82).
- coenzyme A(4-) + H2O + NAD(1-) + dioxygen + (6Z,9Z,12Z,15Z)-octadecatetraenoyl-CoA(4-) → acetyl-CoA(4-) + C16:4 fatty acyl-coa, derived from C18:4 + hydrogen peroxide + H+ + NADH(2-) in the peroxisome. Beta oxidation of fatty acid, encoded by (HGNC:10606 and HGNC:119 and (HGNC:3247 or HGNC:5213)) or (HGNC:119 and (HGNC:3247 or HGNC:5213) and HGNC:82).
- C18:5 fatty acyl-coa, derived from C20:5 + coenzyme A(4-) + H2O + NAD(1-) → acetyl-CoA(4-) + C16:4 fatty acyl-coa, derived from C18:4 + H+ + NADH(2-) in the peroxisome. Beta oxidation of fatty acid, encoded by (HGNC:10606 and (HGNC:3247 or HGNC:5213)) or ((HGNC:3247 or HGNC:5213) and HGNC:82).
- (11Z)-eicosenoyl-CoA(4-) + coenzyme A(4-) + H2O + NAD(1-) + dioxygen → acetyl-CoA(4-) + hydrogen peroxide + H+ + NADH(2-) + oleoyl-CoA(4-) in the peroxisome. Beta oxidation of long chain fatty acid, encoded by (HGNC:10606 and HGNC:119 and (HGNC:3247 or HGNC:5213)) or (HGNC:119 and (HGNC:3247 or HGNC:5213) and HGNC:82).
- arachidonoyl-CoA(4-) + coenzyme A(4-) + H2O + NAD(1-) + dioxygen → acetyl-CoA(4-) + C18:4 fatty acyl-coa + hydrogen peroxide + H+ + NADH(2-) in the peroxisome. Beta oxidation of long chain fatty acid, encoded by (HGNC:10606 and HGNC:119 and (HGNC:3247 or HGNC:5213)) or (HGNC:119 and (HGNC:3247 or HGNC:5213) and HGNC:82).
- erucoyl-CoA(4-) + coenzyme A(4-) + H2O + NAD(1-) + dioxygen → acetyl-CoA(4-) + (11Z)-eicosenoyl-CoA(4-) + hydrogen peroxide + H+ + NADH(2-) in the peroxisome. Beta oxidation of long chain fatty acid, encoded by (HGNC:10606 and HGNC:119 and (HGNC:3247 or HGNC:5213)) or (HGNC:119 and (HGNC:3247 or HGNC:5213) and HGNC:82).
- coenzyme A(4-) + docosa-4,7,10,13,16-pentaenoyl coenzyme A + H2O + NAD(1-) + NADPH(4-) + dioxygen → acetyl-CoA(4-) + arachidonoyl-CoA(4-) + hydrogen peroxide + NADH(2-) + NADP(3-) in the peroxisome. Beta oxidation of long chain fatty acid, encoded by (HGNC:10606 and HGNC:119 and HGNC:2754 and (HGNC:3247 or HGNC:5213)) or (HGNC:119 and HGNC:2754 and (HGNC:3247 or HGNC:5213) and HGNC:82).
- arachidonoyl-CoA(4-) + dioxygen → 2-trans-cis,cis,cis,cis-4,8,11,14-eicosapentaenoyl-CoA + hydrogen peroxide in the peroxisome. RE2985, encoded by HGNC:119 or HGNC:120 or HGNC:121.
- coenzyme A(4-) + H2O + NAD(1-) + (15Z)-tetracosenoyl-CoA(4-) + dioxygen → acetyl-CoA(4-) + erucoyl-CoA(4-) + hydrogen peroxide + H+ + NADH(2-) in the peroxisome. Beta oxidation of long chain fatty acid, encoded by (HGNC:10606 and HGNC:119 and (HGNC:3247 or HGNC:5213)) or (HGNC:119 and (HGNC:3247 or HGNC:5213) and HGNC:82).
- 2,4,7,10,13,16-docosahexenoylcoa + H+ + NADPH(4-) → 3,7,10,13,16-docosapentenoylcoa + NADP(3-) in the peroxisome. fatty acid beta oxidation(C22:6-->C22:5)x, encoded by HGNC:2754.
- 3,7,10,13,16-docosapentenoylcoa → 2,7,10,13,16-docosapentenoylcoa in the peroxisome. isomerization(C22:5)x, encoded by HGNC:14601 or HGNC:3247.
- gamma-linolenoyl-CoA(4-) + dioxygen → 2E,6Z,9Z,12Z-octadecatetraenoyl-CoA + hydrogen peroxide in the peroxisome. RE2997, encoded by HGNC:119 or HGNC:120 or HGNC:121.
- 2E,6Z,9Z,12Z-octadecatetraenoyl-CoA + H2O ⇌ 3(S)-hydroxy-6Z,9Z,12Z-octadecatrienoyl-CoA in the peroxisome. RE2990, encoded by HGNC:3247.
- 3alpha,7alpha,12alpha-trihydroxy-5beta-cholestan-26-oyl-CoA ⇌ (25R)-3alpha,7alpha,12alpha-trihydroxy-5beta-cholestan-26-oyl-CoA(4-) + 4 H+ in the peroxisome. RE2624, encoded by HGNC:451.
- trans-2-cis,cis,cis-8,11,14-eicosatetraenoyl-CoA + H2O ⇌ 3(S)-hydroxy-dihomo-gama-linolenoyl-CoA in the peroxisome. RE2986, encoded by HGNC:3247.
- trans-2-cis-8-tetradecadienoyl-CoA + H2O ⇌ (3S)-3-hydroxy-cis-8-tetradecenoyl-CoA in the mitochondrion. RE3004, encoded by HGNC:3151 or HGNC:3247 or HGNC:4801 or HGNC:4803.
- 4(R),8-dimethyl-trans-2-nonenoyl-CoA + H2O ⇌ 3(S)-hydroxy-4(R),8-dimethyl-nonanoyl-CoA in the mitochondrion. RE3192, encoded by HGNC:3151 or HGNC:3247 or HGNC:4801 or HGNC:4803.
- 3alpha,7alpha,12alpha-trihydroxy-5beta-cholestan-26-oyl-CoA + dioxygen → 3alpha,7alpha,12alpha-trihydroxy-5beta-cholest-24-en-26-oyl-CoA + hydrogen peroxide + 4 H+ in the peroxisome. RE3247, encoded by HGNC:119 or HGNC:120 or HGNC:121.
- (R)-carnitine + propionyl-CoA(4-) → coenzyme A(4-) + O-propanoylcarnitine in the cytoplasm. production of propionylcarnitine, encoded by HGNC:18540 or HGNC:2328 or HGNC:2329.
- H2O + NAD(1-) + 2-hydroxyphytanoyl-CoA(4-) → formyl-CoA(4-) + 2 H+ + NADH(2-) + pristanic acid in the peroxisome. fatty acid alpha oxidation(2-Hydroxyphytanoyl-CoA)(nad)x, encoded by HGNC:17856 and HGNC:403.
- FAD + H2O + palmitoyl-CoA(4-) → (S)-3-hydroxypalmitoyl-CoA(4-) + FADH2(2-) in the mitochondrion. fatty acid beta oxidation(C16-->C16OH)m, encoded by HGNC:4801 and HGNC:92.
- (S)-3-hydroxypalmitoyl-CoA(4-) + NAD(1-) → 3-oxopalmitoyl-CoA(4-) + H+ + NADH(2-) in the mitochondrion. (S)-3-Hydroxyhexadecanoyl-CoA:NAD+ oxidoreductase Fatty acid elongation in mitochondria / Fatty acid metabolism EC:1.1.1.211 EC:1.1.1.35, encoded by HGNC:3247 and HGNC:4799 and HGNC:4801.
- (S)-3-hydroxypalmitoyl-CoA(4-) [mitochondrion] ⇌ (S)-3-hydroxypalmitoyl-CoA(4-) [cytoplasm]. transport of 3-hydroxyhexadecanoylcoa from mitochondria into the cytosol, encoded by HGNC:2690.
- FAD + H2O + linoleoyl-CoA → 3-hydroxyoctadecadienoylcoa + FADH2(2-) in the mitochondrion. fatty acid beta oxidation(C18:2-->C18:2OH)m, encoded by HGNC:4801 and HGNC:92.
- 3-hydroxyoctadecadienoylcoa [mitochondrion] ⇌ 3-hydroxyoctadecadienoylcoa [cytoplasm]. transport of 3-hydroxyoctadecadienoyl coa from mitochondria into cytosol, encoded by HGNC:2690.
- docosa-4,7,10,13,16-pentaenoyl coenzyme A + FAD → 2,4,7,10,13,16-docosahexenoylcoa + FADH2(2-) in the mitochondrion. fatty acid beta oxidation(C22:5-->C22:6)m, encoded by HGNC:92.
- 2,4,7,10,13,16-docosahexenoylcoa + H+ + NADPH(4-) → 3,7,10,13,16-docosapentenoylcoa + NADP(3-) in the mitochondrion. fatty acid beta oxidation(C22:6-->C22:5)m, encoded by HGNC:2753.
- 3,7,10,13,16-docosapentenoylcoa → 2,7,10,13,16-docosapentenoylcoa in the mitochondrion. isomerization(C22:5)m, encoded by HGNC:2703.
- docosa-4,7,10,13,16-pentaenoyl coenzyme A + dioxygen → 2,4,7,10,13,16-docosahexenoylcoa + hydrogen peroxide in the peroxisome. fatty acid beta oxidation(C22:5-->C22:6)x, encoded by HGNC:119.
- docosahexaenoyl-CoA(4-) + FAD → 2,4,7,10,13,16,19-docosaheptenoylcoa + FADH2(2-) in the mitochondrion. fatty acid beta oxidation(C22:6-->C22:7)m, encoded by HGNC:92.
- 2,4,7,10,13,16,19-docosaheptenoylcoa + H+ + NADPH(4-) → 3,7,10,13,16,19-docosahexenoylcoa + NADP(3-) in the mitochondrion. fatty acid beta oxidation(C22:7-->C22:6)m, encoded by HGNC:2753.
- 3,7,10,13,16,19-docosahexenoylcoa → 2,7,10,13,16,19-docosahexenoylcoa in the mitochondrion. isomerization(C22:6)m, encoded by HGNC:2703.
- 3-methylbut-2-enoyl-CoA(4-) + H2O + 4 H+ → 3-hydroxyisovaleryl-CoA in the mitochondrion. fatty acid beta oxidation(C5-->C5OH)m, no gene assigned.
- 3-hydroxyisovaleryl-CoA [mitochondrion] ⇌ 3-hydroxyisovaleryl-CoA [cytoplasm]. transport of 3-hydroxyisovalerylcoa from mitochondria into the cytosol, encoded by HGNC:2690.
- H2O + 2 NAD(1-) + 16-hydroxypalmitate → H+ + hexadecanedioic acid + 2 NADH(2-) in the cytoplasm. fatty acid omega oxidation(w-OHC16-->C16DC)c, encoded by HGNC:253 and HGNC:403.
- 2-methylcrotonoyl-CoA(4-) [mitochondrion] ⇌ 2-methylcrotonoyl-CoA(4-) [cytoplasm]. transport of 2-methylcrotonoyl-CoA into cytosol, encoded by HGNC:2690.
- (R)-3-hydroxybutanoyl-CoA(4-) [mitochondrion] ⇌ (R)-3-hydroxybutanoyl-CoA(4-) [cytoplasm]. transport of (R)-3-hydroxybutanoyl-CoA into cytosol, encoded by HGNC:2690.
- decanoate [extracellular space] ⇌ decanoate [cytoplasm]. transport of Decanoate (n-C10:0) into the cell by diffusion, encoded by HGNC:10996.
- decanoate [cytoplasm] ⇌ decanoate [endoplasmic reticulum]. transport of Decanoate (n-C10:0) into the E.R. by diffusion, no gene assigned.
- decanoate + H+ + NADPH(4-) + dioxygen → H2O + NADP(3-) + w-hydroxydecanoicacid in the endoplasmic reticulum. fatty acid omega oxidation(MC10-->w-OHMC10)er, encoded by HGNC:2645 and HGNC:2646.
- w-hydroxydecanoicacid [endoplasmic reticulum] ⇌ w-hydroxydecanoicacid [cytoplasm]. transport of w-hydroxydecanoic acid by diffusion, no gene assigned.
- H2O + 2 NAD(1-) + w-hydroxydecanoicacid → 3 H+ + 2 NADH(2-) + sebacic acid in the cytoplasm. fatty acid omega oxidation(w-OHMC10-->DC10)c, encoded by HGNC:253 and HGNC:403.
- behenate [extracellular space] ⇌ behenate [cytoplasm]. uptake of docosanoic acid by cells by diffusion, no gene assigned.
- glutaryl-CoA(5-) [mitochondrion] ⇌ glutaryl-CoA(5-) [cytoplasm]. transport of glutaryl-CoA(5-) from mitochondria into cytosol, encoded by HGNC:2690.
- (S)-3-hydroxydecanoyl-CoA(4-) [mitochondrion] ⇌ (S)-3-hydroxydecanoyl-CoA(4-) [cytoplasm]. transport of (S)-3-Hydroxydecanoyl-CoA from mitochondria into the cytosol, encoded by HGNC:2690.
- isovaleryl-CoA(4-) [mitochondrion] → isovaleryl-CoA(4-) [cytoplasm]. transport of Isovaleryl-CoA from mitochondria into cytosol, encoded by HGNC:2690.
- O-tetradecanoyl-L-carnitine [cytoplasm] → O-tetradecanoyl-L-carnitine [extracellular space]. transport of myristoyl carnitine into extra cellular space, no gene assigned.
- ATP(4-) + coenzyme A(4-) + palmitate → AMP(2-) + palmitoyl-CoA(4-) + diphosphate(3-) in the endoplasmic reticulum. Palmitate:CoA ligase (AMP-forming) Fatty acid metabolism EC:6.2.1.3, encoded by HGNC:10996 or HGNC:16496 or HGNC:16526 or HGNC:24174 or HGNC:3569 or HGNC:3570 or HGNC:3571.
- ATP(4-) + coenzyme A(4-) + palmitoleate ⇌ palmitoleoyl-CoA(4-) + AMP(2-) + diphosphate(3-) in the endoplasmic reticulum. EC:6.2.1.3, encoded by HGNC:10996 or HGNC:16496 or HGNC:16526 or HGNC:24174 or HGNC:3569 or HGNC:3570 or HGNC:3571.
- palmitoleoyl-CoA(4-) + (R)-carnitine ⇌ coenzyme A(4-) + O-palmitoleoylcarnitine in the endoplasmic reticulum. Palmitoyl-CoA:L-carnitine O-palmitoyltransferase Fatty acid metabolism EC:2.3.1.21, no gene assigned.
- coenzyme A(4-) + O-palmitoyl-L-carnitine → (R)-carnitine + palmitoyl-CoA(4-) in the endoplasmic reticulum. Palmitoyl-CoA:L-carnitine O-palmitoyltransferase Fatty acid metabolism EC:2.3.1.21, no gene assigned.
- (R)-carnitine + linoleoyl-CoA ⇌ coenzyme A(4-) + O-linoelaidylcarnitine in the endoplasmic reticulum. Palmitoyl-CoA:L-carnitine O-palmitoyltransferase Fatty acid metabolism EC:2.3.1.21, no gene assigned.
- arachidonoyl-CoA(4-) + (R)-carnitine ⇌ C20:4 carnitine + coenzyme A(4-) in the endoplasmic reticulum. Palmitoyl-CoA:L-carnitine O-palmitoyltransferase Fatty acid metabolism EC:2.3.1.21, no gene assigned.
- ATP(4-) + coenzyme A(4-) + palmitoleate → AMP(2-) + (E)-hexadec-2-enoyl-CoA(4-) + diphosphate(3-) in the endoplasmic reticulum. EC:6.2.1.3, encoded by HGNC:10996 or HGNC:16496 or HGNC:16526 or HGNC:24174 or HGNC:3569 or HGNC:3570 or HGNC:3571.
- ATP(4-) + coenzyme A(4-) + alpha-linolenate ⇌ AMP(2-) + alpha-linolenoyl-CoA + diphosphate(3-) in the endoplasmic reticulum. RE3114, encoded by HGNC:10996 or HGNC:16496 or HGNC:16526 or HGNC:3569 or HGNC:3570 or HGNC:3571.
- ATP(4-) + coenzyme A(4-) + all-cis-5,8,11,14,17-icosapentaenoate ⇌ AMP(2-) + diphosphate(3-) + (5Z,8Z,11Z,14Z,17Z)-icosapentaenoyl-CoA(4-) in the endoplasmic reticulum. RE3132, encoded by HGNC:10996 or HGNC:16496 or HGNC:16526 or HGNC:3569 or HGNC:3570 or HGNC:3571.
- ATP(4-) + coenzyme A(4-) + (6Z,9Z,12Z,15Z,18Z,21Z)-tetracosahexaenoate ⇌ AMP(2-) + diphosphate(3-) + (6Z,9Z,12Z,15Z,18Z,21Z)-tetracosahexaenoyl-CoA(4-) in the endoplasmic reticulum. RE3146, encoded by HGNC:10996 or HGNC:16496 or HGNC:16526 or HGNC:3569 or HGNC:3570 or HGNC:3571.
- ATP(4-) + coenzyme A(4-) + (6Z,9Z,12Z,15Z,18Z)-tetracosapentaenoate ⇌ AMP(2-) + diphosphate(3-) + (6Z,9Z,12Z,15Z,18Z)-tetracosapentaenoyl-CoA(4-) in the endoplasmic reticulum. RE3160, encoded by HGNC:10996 or HGNC:16496 or HGNC:16526 or HGNC:3569 or HGNC:3570 or HGNC:3571.
- ATP(4-) + coenzyme A(4-) + stearate → AMP(2-) + diphosphate(3-) + stearoyl-CoA(4-) in the endoplasmic reticulum. EC:6.2.1.3, encoded by HGNC:10996 or HGNC:16496 or HGNC:16526 or HGNC:24174 or HGNC:3569 or HGNC:3570 or HGNC:3571.
- ATP(4-) + coenzyme A(4-) + oleate → AMP(2-) + oleoyl-CoA(4-) + diphosphate(3-) in the endoplasmic reticulum. EC:6.2.1.3, encoded by HGNC:10996 or HGNC:16496 or HGNC:16526 or HGNC:24174 or HGNC:3569 or HGNC:3570 or HGNC:3571.
- ATP(4-) + coenzyme A(4-) + linoleate → AMP(2-) + linoleoyl-CoA + diphosphate(3-) in the endoplasmic reticulum. EC:6.2.1.3, encoded by HGNC:10996 or HGNC:16496 or HGNC:16526 or HGNC:24174 or HGNC:3569 or HGNC:3570 or HGNC:3571.
- ATP(4-) + coenzyme A(4-) + alpha-linolenate → AMP(2-) + gamma-linolenoyl-CoA(4-) + diphosphate(3-) in the endoplasmic reticulum. EC:6.2.1.3, encoded by HGNC:10996 or HGNC:16496 or HGNC:16526 or HGNC:24174 or HGNC:3569 or HGNC:3570 or HGNC:3571.
- ATP(4-) + coenzyme A(4-) + gamma-linolenate → AMP(2-) + gamma-linolenoyl-CoA(4-) + diphosphate(3-) in the endoplasmic reticulum. EC:6.2.1.3, encoded by HGNC:10996 or HGNC:16496 or HGNC:16526 or HGNC:24174 or HGNC:3569 or HGNC:3570 or HGNC:3571.
- arachidonate + ATP(4-) + coenzyme A(4-) → AMP(2-) + arachidonoyl-CoA(4-) + diphosphate(3-) in the endoplasmic reticulum. EC:6.2.1.3 (EC 6.2.1.15), encoded by HGNC:10996 or HGNC:16496 or HGNC:16526 or HGNC:24174 or HGNC:3569 or HGNC:3570 or HGNC:3571.
- ATP(4-) + coenzyme A(4-) + hexadecanedioic acid → AMP(2-) + 2 H+ + hexadecanedioylcoa + diphosphate(3-) in the endoplasmic reticulum. fatty acid activation(C16DC)er, encoded by HGNC:16526.
- hexadecanedioylcoa [endoplasmic reticulum] ⇌ hexadecanedioylcoa [cytoplasm]. transport of hexadecanedioyl coa, encoded by HGNC:2690.
- hexadecanedioylcoa [endoplasmic reticulum] → hexadecanedioylcoa [peroxisome]. transport of hexadecanedioyl coa, encoded by HGNC:2690.
- undecanoyl-CoA(4-) + coenzyme A(4-) + FAD + H2O + NAD(1-) → acetyl-CoA(4-) + nonanoyl-CoA(4-) + FADH2(2-) + H+ + NADH(2-) in the mitochondrion. Beta oxidation of long chain fatty acid (odd chain), encoded by (HGNC:4801 and HGNC:4803 and HGNC:88) or (HGNC:4801 and HGNC:4803 and HGNC:89) or (HGNC:4801 and HGNC:4803 and HGNC:92).
- nonanoyl-CoA(4-) + coenzyme A(4-) + FAD + H2O + NAD(1-) → acetyl-CoA(4-) + heptanoyl-CoA(4-) + FADH2(2-) + H+ + NADH(2-) in the mitochondrion. Beta oxidation of long chain fatty acid (odd chain), encoded by (HGNC:4801 and HGNC:4803 and HGNC:88) or (HGNC:4801 and HGNC:4803 and HGNC:89) or (HGNC:4801 and HGNC:4803 and HGNC:92).
- heptanoyl-CoA(4-) + coenzyme A(4-) + FAD + H2O + NAD(1-) → acetyl-CoA(4-) + pentanoyl-CoA(4-) + FADH2(2-) + H+ + NADH(2-) in the mitochondrion. Beta oxidation of long chain fatty acid (odd chain), encoded by (HGNC:4801 and HGNC:4803 and HGNC:88) or (HGNC:4801 and HGNC:4803 and HGNC:89) or (HGNC:4801 and HGNC:4803 and HGNC:90) or (HGNC:4801 and HGNC:4803 and HGNC:91).
- pentanoyl-CoA(4-) + coenzyme A(4-) + FAD + H2O + NAD(1-) → acetyl-CoA(4-) + FADH2(2-) + H+ + NADH(2-) + propionyl-CoA(4-) in the mitochondrion. Beta oxidation of long chain fatty acid (odd chain), encoded by (HGNC:4801 and HGNC:4803 and HGNC:88) or (HGNC:4801 and HGNC:4803 and HGNC:89) or (HGNC:4801 and HGNC:4803 and HGNC:90) or (HGNC:4801 and HGNC:4803 and HGNC:91).
- C12:1 fatty acyl-coa, derived from C18:1 + coenzyme A(4-) + H2O + NAD(1-) → acetyl-CoA(4-) + decanoyl-CoA(4-) + H+ + NADH(2-) in the mitochondrion. Beta oxidation fatty acid, encoded by (HGNC:14601 and HGNC:4801 and HGNC:4803) or (HGNC:2703 and HGNC:4801 and HGNC:4803).
- C12:2 fatty acyl-coa, derived from C18:2 + coenzyme A(4-) + H2O + NAD(1-) → acetyl-CoA(4-) + C10:1 fatty acyl-coa, derived from C18:2 + H+ + NADH(2-) in the mitochondrion. Beta oxidation of fatty acid, encoded by (HGNC:14601 and HGNC:4801 and HGNC:4803) or (HGNC:2703 and HGNC:4801 and HGNC:4803).
- tridecanoyl-CoA(4-) + coenzyme A(4-) + FAD + H2O + NAD(1-) → acetyl-CoA(4-) + undecanoyl-CoA(4-) + FADH2(2-) + H+ + NADH(2-) in the mitochondrion. Beta oxidation of long chain fatty acid (odd chain), encoded by (HGNC:21497 and HGNC:4801 and HGNC:4803) or (HGNC:4801 and HGNC:4803 and HGNC:88) or (HGNC:4801 and HGNC:4803 and HGNC:89) or (HGNC:4801 and HGNC:4803 and HGNC:92).
- C14:1 fatty acyl-coa, derived from C18:1 + coenzyme A(4-) + FAD + H2O + NAD(1-) → acetyl-CoA(4-) + C12:1 fatty acyl-coa, derived from C18:1 + FADH2(2-) + H+ + NADH(2-) in the mitochondrion. Beta oxidation fatty acid, encoded by (HGNC:21497 and HGNC:4801 and HGNC:4803) or (HGNC:4801 and HGNC:4803 and HGNC:88) or (HGNC:4801 and HGNC:4803 and HGNC:89) or (HGNC:4801 and HGNC:4803 and HGNC:92).
- C14:2 fatty acyl-coa, derived from C18:2 + coenzyme A(4-) + FAD + H2O + NAD(1-) → acetyl-CoA(4-) + C12:2 fatty acyl-coa, derived from C18:2 + FADH2(2-) + H+ + NADH(2-) in the mitochondrion. Beta oxidation of fatty acid, encoded by (HGNC:21497 and HGNC:4801 and HGNC:4803) or (HGNC:4801 and HGNC:4803 and HGNC:88) or (HGNC:4801 and HGNC:4803 and HGNC:89) or (HGNC:4801 and HGNC:4803 and HGNC:92).
- coenzyme A(4-) + FAD + H2O + NAD(1-) + pentadecanoyl Coenzyme A → acetyl-CoA(4-) + tridecanoyl-CoA(4-) + FADH2(2-) + H+ + NADH(2-) in the mitochondrion. Beta oxidation of long chain fatty acid (odd chain), encoded by (HGNC:21497 and HGNC:4801 and HGNC:4803) or (HGNC:4801 and HGNC:4803 and HGNC:88) or (HGNC:4801 and HGNC:4803 and HGNC:89) or (HGNC:4801 and HGNC:4803 and HGNC:92).
- coenzyme A(4-) + FAD + H2O + NAD(1-) + palmitoyl-CoA(4-) → acetyl-CoA(4-) + FADH2(2-) + H+ + NADH(2-) + myristoyl-CoA(4-) in the mitochondrion. Beta oxidation of long chain fatty acid, encoded by (HGNC:21497 and HGNC:4801 and HGNC:4803) or (HGNC:4801 and HGNC:4803 and HGNC:88) or (HGNC:4801 and HGNC:4803 and HGNC:89) or (HGNC:4801 and HGNC:4803 and HGNC:92).
- C16:1 fatty acyl-coa, derived from C18:1 + coenzyme A(4-) + FAD + H2O + NAD(1-) → acetyl-CoA(4-) + C14:1 fatty acyl-coa, derived from C18:1 + FADH2(2-) + H+ + NADH(2-) in the mitochondrion. Beta oxidation fatty acid, encoded by (HGNC:21497 and HGNC:4801 and HGNC:4803) or (HGNC:4801 and HGNC:4803 and HGNC:88) or (HGNC:4801 and HGNC:4803 and HGNC:89) or (HGNC:4801 and HGNC:4803 and HGNC:92).
- C16:2 fatty acyl-coa, derived from C18:2 + coenzyme A(4-) + FAD + H2O + NAD(1-) → acetyl-CoA(4-) + C14:2 fatty acyl-coa, derived from C18:2 + FADH2(2-) + H+ + NADH(2-) in the mitochondrion. Beta oxidation of fatty acid, encoded by (HGNC:21497 and HGNC:4801 and HGNC:4803) or (HGNC:4801 and HGNC:4803 and HGNC:88) or (HGNC:4801 and HGNC:4803 and HGNC:89) or (HGNC:4801 and HGNC:4803 and HGNC:92).
- C16:2 fatty acyl-coa, derived from C18:2 + coenzyme A(4-) + FAD + H2O + NAD(1-) → acetyl-CoA(4-) + C14:2 fatty acyl-coa, derived from C18:3 + FADH2(2-) + H+ + NADH(2-) in the mitochondrion. Beta oxidation of fatty acid, encoded by (HGNC:21497 and HGNC:4801 and HGNC:4803) or (HGNC:4801 and HGNC:4803 and HGNC:88) or (HGNC:4801 and HGNC:4803 and HGNC:89) or (HGNC:4801 and HGNC:4803 and HGNC:92).
- C16:3 fatty acyl-coa, derived from C18:3 + coenzyme A(4-) + FAD + H2O + NAD(1-) → acetyl-CoA(4-) + C14:3 fatty acyl-coa, derived from C18:3 + FADH2(2-) + H+ + NADH(2-) in the mitochondrion. Beta oxidation of fatty acid, encoded by (HGNC:21497 and HGNC:4801 and HGNC:4803) or (HGNC:4801 and HGNC:4803 and HGNC:88) or (HGNC:4801 and HGNC:4803 and HGNC:89) or (HGNC:4801 and HGNC:4803 and HGNC:92).
- coenzyme A(4-) + FAD + H2O + heptadecanoyl coa + NAD(1-) → acetyl-CoA(4-) + FADH2(2-) + H+ + NADH(2-) + pentadecanoyl Coenzyme A in the mitochondrion. Beta oxidation of long chain fatty acid (odd chain), encoded by (HGNC:21497 and HGNC:4801 and HGNC:4803) or (HGNC:4801 and HGNC:4803 and HGNC:88) or (HGNC:4801 and HGNC:4803 and HGNC:89) or (HGNC:4801 and HGNC:4803 and HGNC:92).
- coenzyme A(4-) + FAD + H2O + NAD(1-) + trans-2-octadecenoyl-CoA → acetyl-CoA(4-) + C16:1 fatty acyl-coa, derived from C18:1 + FADH2(2-) + H+ + NADH(2-) in the mitochondrion. Beta oxidation fatty acid, encoded by (HGNC:21497 and HGNC:4801 and HGNC:4803) or (HGNC:4801 and HGNC:4803 and HGNC:88) or (HGNC:4801 and HGNC:4803 and HGNC:89) or (HGNC:4801 and HGNC:4803 and HGNC:92).
- coenzyme A(4-) + FAD + H2O + linoelaidyl coenzyme A + NAD(1-) → acetyl-CoA(4-) + C16:2 fatty acyl-coa, derived from C18:2 + FADH2(2-) + H+ + NADH(2-) in the mitochondrion. Beta oxidation of fatty acid, encoded by (HGNC:21497 and HGNC:4801 and HGNC:4803) or (HGNC:4801 and HGNC:4803 and HGNC:88) or (HGNC:4801 and HGNC:4803 and HGNC:89) or (HGNC:4801 and HGNC:4803 and HGNC:92).
- coenzyme A(4-) + FAD + H2O + linoleoyl-CoA + NAD(1-) → acetyl-CoA(4-) + C16:2 fatty acyl-coa, derived from C18:2 + FADH2(2-) + H+ + NADH(2-) in the mitochondrion. Beta oxidation of fatty acid, encoded by (HGNC:21497 and HGNC:4801 and HGNC:4803) or (HGNC:4801 and HGNC:4803 and HGNC:88) or (HGNC:4801 and HGNC:4803 and HGNC:89) or (HGNC:4801 and HGNC:4803 and HGNC:92).
- coenzyme A(4-) + FAD + H2O + alpha-linolenoyl-CoA + NAD(1-) → acetyl-CoA(4-) + C16:3 fatty acyl-coa, derived from C18:3 + FADH2(2-) + H+ + NADH(2-) in the mitochondrion. Beta oxidation of fatty acid, encoded by (HGNC:21497 and HGNC:4801 and HGNC:4803) or (HGNC:4801 and HGNC:4803 and HGNC:88) or (HGNC:4801 and HGNC:4803 and HGNC:89) or (HGNC:4801 and HGNC:4803 and HGNC:92).
- coenzyme A(4-) + docosa-4,7,10,13,16-pentaenoyl coenzyme A + FAD + H2O + NAD(1-) + NADPH(4-) → acetyl-CoA(4-) + arachidonoyl-CoA(4-) + FADH2(2-) + NADH(2-) + NADP(3-) in the mitochondrion. Beta oxidation of long chain fatty acid, encoded by (HGNC:14601 and HGNC:21497 and HGNC:2753 and HGNC:4801 and HGNC:4803) or (HGNC:14601 and HGNC:2753 and HGNC:30211 and HGNC:4801 and HGNC:4803) or (HGNC:14601 and HGNC:2753 and HGNC:4801 and HGNC:4803 and HGNC:88) or (HGNC:14601 and HGNC:2753 and HGNC:4801 and HGNC:4803 and HGNC:92) or (HGNC:21497 and HGNC:2703 and HGNC:2753 and HGNC:4801 and HGNC:4803) or (HGNC:2703 and HGNC:2753 and HGNC:30211 and HGNC:4801 and HGNC:4803) or (HGNC:2703 and HGNC:2753 and HGNC:4801 and HGNC:4803 and HGNC:88) or (HGNC:2703 and HGNC:2753 and HGNC:4801 and HGNC:4803 and HGNC:92).